Purine metabolism in an organism or community that the file does not name
Subsystem of RU47_model (JuanJ092/RU47-modelos), a genome-scale metabolic model of an organism or community that the file does not name. It holds 3 reactions and 4 genes.
The model file names no subsystems; reactions are grouped by the subsystem or pathway that their identifiers have in BiGG, VMH, KEGG or MetaCyc, so a group may be only a fragment of its pathway.

reaction | equation | compartment | EC | gene rule | PMID
DGTP:pyruvate 2-O-phosphotransferase, cytosol | DGDP + H+ + Phosphoenolpyruvate → DGTP + Pyruvate | cytosol | 2.7.1.40 | WP_007978464.1 or WP_090453871.1 | -
ATAH_1 | Allantoate + H2O ⇌ (-)-Ureidoglycolate + Urea | cytosol | - | WP_090453608.1 | -
Ribosylpyrimidine nucleosidase | Guanosine + H2O → Guanine + D-Ribose | cytosol | 3.2.2.1, 3.2.2.8 | WP_090454259.1 | -